AGORA2 Streptococcus mutans TCI 294: NAD metabolism
Organism: Streptococcus mutans TCI 294
14 reactions and 17 genes.

1. NAD Kinase (NADK), EC 2.7.1.23
   ATP + NAD+ → ADP + H+ + NADP+  (cytosol)
   Genes: KCE_RS0104715
   Rhea 18632; KEGG R00104; MetaNetX MNXR101882

2. NAD kinase (dTTP) (NADK2), EC 2.7.1.23
   dTTP + NAD+ → dTDP + H+ + NADP+  (cytosol)
   Genes: KCE_RS0104715
   MetaNetX MNXR94325

3. nicotinamide-nucleotide adenylyltransferase (NMNAT), EC 2.7.7.1, 2.7.7.18
   ATP + H+ + NMN → NAD+ + Diphosphate  (cytosol)
   Genes: KCE_RS0108080
   Rhea 21363; KEGG R00137; MetaNetX MNXR95841

4. NMN phosphatase (NMNPH), EC 3.1.3.2
   ADP + H+ + NMN → ATP + N-Ribosylnicotinamide  (cytosol)
   Genes: KCE_RS0105170
   MetaNetX MNXR4644

5. Purine-Nucleoside Phosphorylase (PNP), EC 2.4.2.-, 2.4.2.1
   phosphate + N-Ribosylnicotinamide ⇌ H+ + Nicotinamide + alpha-D-Ribose 1-phosphate  (cytosol)
   Genes: (KCE_RS0105545 or KCE_RS0105535) or KCE_RS0105545 or (WP_002289755.1 or WP_002264102.1 or WP_002263785.1)
   KEGG R02294; MetaNetX MNXR103048

6. nicotinamidase (NNAM), EC 3.5.1.19
   H2O + Nicotinamide → Nicotinate + Ammonium  (cytosol)
   Genes: KCE_RS0108150
   MetaNetX MNXR83458

7. NAPRTase (NAPRT), EC 2.4.2.11
   H+ + Nicotinate + 5-Phospho-alpha-D-ribose 1-diphosphate → Nicotinate D-ribonucleotide + Diphosphate  (cytosol)
   Genes: WP_019321189.1 or KCE_RS0102075
   MetaNetX MNXR101910

8. Nicotinate-Nucleotide Adenylyltransferase (NNATr), EC 2.7.7.1, 2.7.7.18
   ATP + H+ + Nicotinate D-ribonucleotide → Deamino-NAD+ + Diphosphate  (cytosol)
   Genes: KCE_RS0108080 or KCE_RS0108080
   Rhea 22863; KEGG R03005; MetaNetX MNXR101978

9. NAD synthase (nh3) (NADS1), EC 6.3.1.5, 6.3.5.1
   ATP + Deamino-NAD+ + Ammonium → AMP + H+ + NAD+ + Diphosphate  (cytosol)
   Genes: KCE_RS0102080 or WP_002267555.1
   Rhea 21191; KEGG R00189; MetaNetX MNXR101897

10. NAD Synthase (Glutamine-Hydrolysing) (NADS2), EC 6.3.5.1
   ATP + Deamino-NAD+ + L-glutamine + H2O → AMP + L-glutamate + H+ + NAD+ + Diphosphate  (cytosol)
   Genes: WP_002267555.1
   Rhea 24387; KEGG R00257; MetaNetX MNXR97678

11. Nicotinate-nucleotide dimethylbenzimidazole phosphoribosyltransferase (NNDMBRT), EC 2.4.2.21
   5,6-Dimethylbenzimidazole + Nicotinate D-ribonucleotide → N1-(5-Phospho-alpha-D-ribosyl)-5,6-dimethylbenzimidazole + H+ + Nicotinate  (cytosol)
   MetaNetX MNXR3837

12. nucleotide phosphatase (NP1_r), EC 2.4.2.1
   H+ + Nicotinate + alpha-D-Ribose 1-phosphate ⇌ Nicotinate D-ribonucleoside + phosphate  (cytosol)
   Genes: (KCE_RS0105545 or KCE_RS0105535) or (WP_002264102.1 or WP_002289755.1 or WP_002263785.1)
   MetaNetX MNXR3856

13. Nicotinate D-Ribonucleotide Phosphohydrolase (NT5C), EC 3.1.3.-, 3.1.3.5
   H2O + Nicotinate D-ribonucleotide → Nicotinate D-ribonucleoside + phosphate  (cytosol)
   Genes: WP_032525270.1 or KCE_RS0105465 or WP_019320717.1
   Rhea 30938; KEGG R03346; MetaNetX MNXR102027

14. NADH peroxidase (NPR)
   Hydrogen peroxide + H+ + NADH → 2 H2O + NAD+  (cytosol)
   Genes: KCE_RS0105045 or KCE_RS0105045

Genes: KCE_RS0104715, KCE_RS0102080, WP_002267555.1, WP_019321189.1, KCE_RS0102075, KCE_RS0108080, KCE_RS0105170, KCE_RS0108150, KCE_RS0105545, KCE_RS0105535, WP_002264102.1, WP_002289755.1, WP_002263785.1, KCE_RS0105045, WP_032525270.1, KCE_RS0105465, WP_019320717.1